Butanoate metabolism in Faecalibacterium prausnitzii M21/2
Subsystem of Faecalibacterium prausnitzii M21/2 (Venkateshwaran-32/microbiome_butyrate_production_research-), a genome-scale metabolic model of Faecalibacterium prausnitzii M21/2. It holds 6 reactions and 3 genes.

1. acyl-CoA dehydrogenase (butanoyl-CoA)
   crotonoyl-CoA(4-) + proton + Nicotinamide adenine dinucleotide - reduced -> Butanoyl-CoA + Nicotinamide adenine dinucleotide  (cytoplasm)
   Genes: g.1374.peg.1254 or g.1374.peg.2128

2. Butyryl-CoA:acetate CoA-transferase, EC 2.8.3.8
   acetate + Butanoyl-CoA -> Acetyl-CoA + butyrate  (cytoplasm)

3. Conversion of crotonoyl-CoA to butyryl-CoA by Bcd-Etf complex
   crotonoyl-CoA(4-) + Oxidized ferredoxin + 2 proton + 2 Nicotinamide adenine dinucleotide - reduced <-> Butanoyl-CoA + Reduced ferredoxin + 2 Nicotinamide adenine dinucleotide  (cytoplasm)

4. Ferredoxin:NAD oxidoreductase, generating a proton motive force, EC 1.18.1.3
   Reduced ferredoxin [cytoplasm] + Nicotinamide adenine dinucleotide [cytoplasm] <-> Oxidized ferredoxin [cytoplasm] + proton [extracellular] + Nicotinamide adenine dinucleotide - reduced [cytoplasm]

5. acetoacetyl-CoA reductase reversible
   Acetoacetyl-CoA + proton + Nicotinamide adenine dinucleotide phosphate - reduced -> (S)-3-hydroxybutanoyl-CoA(4-) + Nicotinamide adenine dinucleotide phosphate  (cytoplasm)
   Genes: g.1374.peg.1292 or g.1374.peg.1292

6. (S)-3-Hydroxybutanoyl-coa[c] 3-epimerase, EC 5.1.2.3
   (S)-3-hydroxybutanoyl-CoA(4-) <-> (R)-3-hydroxybutanoyl-CoA(4-)  (cytoplasm)

Genes: g.1374.peg.1254, g.1374.peg.2128, g.1374.peg.1292